One subsystem of AGORA2 Clostridium sp L2 50, a genome-scale metabolic model of Clostridium sp L2 50, version 2.01: 3 reactions and 3 genes.

1. Dimethylallyltranstransferase, EC 2.5.1.1
   Dimethylallyl diphosphate + Isopentenyl diphosphate => Geranyl diphosphate + Diphosphate  (cytosol)
   Genes: 411489.7.peg.1292 and 411489.7.peg.1293
   Rhea 22411; KEGG R01658; MetaNetX MNXR97512

2. Geranyltranstransferase, EC 2.5.1.10
   Geranyl diphosphate + Isopentenyl diphosphate => Farnesyl diphosphate + Diphosphate  (cytosol)
   Genes: 411489.7.peg.1292 and 411489.7.peg.1293
   Rhea 19364; KEGG R02003; MetaNetX MNXR99634

3. Farnesyltranstransferase, EC 2.5.1.29
   Farnesyl diphosphate + Isopentenyl diphosphate => 2-trans,6-trans,10-trans-geranylgeranyl diphosphate(3-) + Diphosphate  (cytosol)
   Genes: 411489.7.peg.2414
   MetaNetX MNXR55435

Genes: 411489.7.peg.1292, 411489.7.peg.1293, 411489.7.peg.2414

Subsystem: Cholesterol metabolism